One subsystem of AUG15_reduced_model_CF_ZeLa_P6_Bio144 (LewisLabUCSD/iCHO3K), a genome-scale metabolic model of an organism or community that the file does not name: 41 reactions and 31 genes.

1. N-acetyl-glucosamine golgi transport
   n-acetyl-d-glucosamine [Golgi apparatus] ⇌ n-acetyl-d-glucosamine [cytosol]
   Genes: Abcc1

2. acetate transport, Golgi apparatus
   acetate [cytosol] ⇌ acetate [Golgi apparatus]
   Genes: Slc16a13

3. ceramide transport protein
   n-acylsphingosine [cytosol] ⇌ n-acylsphingosine [Golgi apparatus]
   Genes: Cert1

4. Alkaline Ceramidase 2 (Acer2) Or Alkaline Ceramidase 3 (Acer3)
   h2o + n-acylsphingosine → r total + sphingosine  (Golgi apparatus)
   Genes: Acer2 or Acer3

5. Fatty Acid Intracellular Transport
   rtotal c [cytosol] ⇌ r total [Golgi apparatus]

6. Sphingosine Intracellular Transport
   sphingosine cytosol [cytosol] ⇌ sphingosine [Golgi apparatus]

7. ceramide transport protein
   d-glucosyl-n-acylsphingosine [cytosol] ⇌ d-glucosyl-n-acylsphingosine [Golgi apparatus]
   Genes: Cert1

8. CMP-Sia Golgi transport via CMP antiport
   cmp c9h12n3o8p [Golgi apparatus] + cmp-n-acetylneuraminate [cytosol] ⇌ cmp-n-acetylneuraminate [Golgi apparatus] + cmp c9h12n3o8p [cytosol]
   Genes: Slc35a1

9. CO2 Golgi transport
   co2 [cytosol] ⇌ co2 [Golgi apparatus]

10. digalside hs intracellular transport
   digalactosylceramide [cytosol] ⇌ digalactosylceramide [Golgi apparatus]

11. blood group intracellular transport
   (gal)4 (glc)1 (glcnac)2 (lfuc)1 (cer)1 (14) [Golgi apparatus] ⇌ (gal)4 (glc)1 (glcnac)2 (lfuc)1 (cer)1 (14) [cytosol]

12. GDPFuc Golgi transport via GMP antiport
   gdp-l-fucose [cytosol] + gmp c10h12n5o8p [Golgi apparatus] ⇌ gdp-l-fucose [Golgi apparatus] + gmp c10h12n5o8p [cytosol]
   Genes: Slc35c1

13. GDP cytosol - golgi transport
   gdp c10h12n5o11p2 [cytosol] ⇌ gdp c10h12n5o11p2 [Golgi apparatus]

14. glucose transport, Golgi apparatus
   d-glucose [cytosol] ⇌ d-glucose [Golgi apparatus]
   Genes: Slc2a1 or Slc50a1

15. H2O transport, Golgi apparatus
   h2o [cytosol] ⇌ h2o [Golgi apparatus]

16. HMR_6578
   atp c10h12n5o13p3 [Golgi apparatus] ⇌ atp c10h12n5o13p3 [cytosol]
   Genes: Arcn1 or Cope or Copa or Copb1 or Copg2 or Copg1 or Copb2

17. HMR_7743
   proton [cytosol] + gdp c10h12n5o11p2 [cytosol] ⇌ proton [Golgi apparatus] + gdp c10h12n5o11p2 [Golgi apparatus]
   Genes: Kpna6 or Xpo7 or Xpo6

18. mannose efflux from Golgi apparatus
   d-mannose [Golgi apparatus] → d-mannose [cytosol]

19. sodium proton antiporter (H:NA is 1:1)
   proton [Golgi apparatus] + sodium [cytosol] ⇌ proton [cytosol] + sodium [Golgi apparatus]
   Genes: Slc9a7 or Slc9a8

20. 3'-Phosphoadenylyl sufate Golgi transport
   3'-phosphoadenosine 5'-phosphosulfate; (2r,3s,4r,5r)-5-(6-amino-9h-purin-9-yl)-4-hydroxy-2-({[(sulfonatooxy)phosphinato]oxy}methyl)oxolan-3-yl phosphate [cytosol] ⇌ 3'-phosphoadenosine 5'-phosphosulfate; (2r,3s,4r,5r)-5-(6-amino-9h-purin-9-yl)-4-hydroxy-2-({[(sulfonatooxy)phosphinato]oxy}methyl)oxolan-3-yl phosphate [Golgi apparatus]
   Genes: Slc35b2

21. adenosine 3',5'-bisphosphate Golgi transport
   adenosine 3',5'-bismonophosphate [Golgi apparatus] → adenosine 3',5'-bismonophosphate [cytosol]

22. phosphate transport, Golgi apparatus
   phosphate [Golgi apparatus] → phosphate [cytosol]

23. SameRxns108
   1-phosphatidyl-1d-myo-inositol(1-) [Golgi apparatus] ⇌ 1-phosphatidyl-1d-myo-inositol(1-) [cytosol]

24. SameRxns109
   phosphatidylinositol 4,5-bisphosphate [Golgi apparatus] ⇌ phosphatidylinositol 4,5-bisphosphate [cytosol]

25. SameRxns148
   trihexosyl ceramide [cytosol] ⇌ trihexosyl ceramide [Golgi apparatus]

26. SameRxns165
   atp c10h12n5o13p3 [Golgi apparatus] ⇌ atp c10h12n5o13p3 [extracellular space]

27. Ser/Thr transport (from golgi to lysosome)
   protein-linked serine or threonine residue (o-glycosylation site) [Golgi apparatus] ⇌ protein-linked serine or threonine residue (o-glycosylation site) [lysosome]

28. Xyl-L-Ser (protein) transport from endoplasmic reticulum to Golgi apparatus
   xyl-l-ser (protein) [endoplasmic reticulum] → xyl-l-ser (protein) [Golgi apparatus]

29. Phytoceramide Transport, Golgi Apparatus
   phytoceramide [cytosol] → phytoceramide [Golgi apparatus]
   Genes: Cert1

30. Phytosphingosine Transport, from Golgi to Cytosol (Flippase?)
   phytosphingosine [Golgi apparatus] → phytosphingosine [cytosol]

31. Sphinganine Intracellular Transport
   sphinganine c18h40no2 [cytosol] ⇌ sphinganine [Golgi apparatus]

32. Dihydroceramide Transport, Golgi Apparatus
   dihydroceramide [cytosol] → dihydroceramide [Golgi apparatus]

33. cholesterol efflux (ATP depedent), golgi
   atp c10h12n5o13p3 [cytosol] + h2o [cytosol] + chsterol c [Golgi apparatus] → proton [cytosol] + phosphate [cytosol] + adp c10h12n5o10p2 [cytosol] + chsterol c [cytosol]
   Genes: Abca1

34. HMR 1916
   chsterol c [cytosol] ⇌ chsterol c [Golgi apparatus]
   Genes: Npc1 or Npc2

35. magnesium efflux, sodium dependent, golgi
   sodium [cytosol] + magnesium [Golgi apparatus] → magnesium [cytosol] + sodium [Golgi apparatus]
   Genes: LOC100771510

36. magnesium transport (uniport), golgi
   magnesium [cytosol] → magnesium [Golgi apparatus]
   Genes: Mmgt1

37. UDP-Gal Golgi transport via CMP antiport
   udpgalactose [cytosol] + ump c9h11n2o9p [Golgi apparatus] ⇌ ump c9h11n2o9p [cytosol] + udpgalactose [Golgi apparatus]
   Genes: Slc35a2

38. UDPGlcA Golgi transport via UMP antiport
   ump c9h11n2o9p [cytosol] + udp-d-glucuronate [Golgi apparatus] ⇌ udp-d-glucuronate [cytosol] + ump c9h11n2o9p [Golgi apparatus]

39. UDP-Xyl Golgi transport via CMP antiport
   udp-d-xylose [cytosol] + ump c9h11n2o9p [Golgi apparatus] ⇌ ump c9h11n2o9p [cytosol] + udp-d-xylose [Golgi apparatus]
   Genes: Slc35b4

40. UDP-GalNAc Golgi transport via CMP antiport
   udp-n-acetyl-d-galactosamine [cytosol] + ump c9h11n2o9p [Golgi apparatus] ⇌ ump c9h11n2o9p [cytosol] + udp-n-acetyl-d-galactosamine [Golgi apparatus]
   Genes: Slc35a2

41. UDP-GlcNAc Golgi transport via CMP antiport
   udp-n-acetyl-d-glucosamine [cytosol] + ump c9h11n2o9p [Golgi apparatus] ⇌ ump c9h11n2o9p [cytosol] + udp-n-acetyl-d-glucosamine [Golgi apparatus]
   Genes: Slc35a3 or Slc35b4 or Slc35d2

Subsystem: TRANSPORT, GOLGI APPARATUS